Peptidoglycan biosynthesis in an organism or community that the file does not name
Subsystem of unknown_taxon_SEED_model (freiburgermsu/CommScores), a genome-scale metabolic model of an organism or community that the file does not name. It holds 7 reactions and 10 genes.
The model file names no subsystems; reactions are grouped by the subsystem or pathway that their identifiers have in BiGG, VMH, KEGG or MetaCyc, so a group may be only a fragment of its pathway.

- ATP + Ala-Ala + UDP-N-acetylmuramoyl-L-alanyl-gamma-D-glutamyl-L-lysine => ADP + Phosphate + H+ + UDPMurAc(oyl-L-Ala-D-gamma-Glu-L-Lys-D-Ala-D-Ala) in the cytosol. UDP-N-acetylmuramoyl-L-alanyl-D-glutamyl-L-lysine:alanyl-D-alanine (EC 6.3.2.10), encoded by EL_S16_assembly.RAST.CDS.1967 or EL_S16_assembly.RAST.CDS.1967_mRNA.
- Undecaprenylphosphate + UDPMurAc(oyl-L-Ala-D-gamma-Glu-L-Lys-D-Ala-D-Ala) <=> UMP + MurAc(oyl-L-Ala-D-gamma-Glu-L-Lys-D-Ala-D-Ala)-diphospho- undecaprenol in the cytosol. UDPMurAcoyl L Ala D gamma Glu L Lys D Ala D Ala undecaprenyl phosphate phospho N acetylmuramoyl pentapeptide transferase (EC 2.7.8.13), encoded by EL_S16_assembly.RAST.CDS.1968 or EL_S16_assembly.RAST.CDS.1968_mRNA.
- Undecaprenylphosphate + UDP-N-acetylmuramoyl-L-alanyl-D-glutamyl-6-carboxy-L-lysyl-D-alanyl- D-alanine <=> UMP + Undecaprenyl-diphospho-N-acetylmuramoyl-L-alanyl-D-glutamyl-meso-2-6-diaminopimeloyl-D-alanyl-D-alanine in the cytosol. UDP N acetylmuramoyl L alanyl gamma D glutamyl meso 2 6 diaminopimeloyl D alanyl D alanine undecaprenyl phosphate phospho N acetylmuramoyl pentapeptide transferase (EC 2.7.8.13), encoded by EL_S16_assembly.RAST.CDS.1968 or EL_S16_assembly.RAST.CDS.1968_mRNA.
- UDP-N-acetylglucosamine + Undecaprenyl-diphospho-N-acetylmuramoyl-L-alanyl-D-glutamyl-meso-2-6-diaminopimeloyl-D-alanyl-D-alanine <=> UDP + Undecaprenyl-diphospho-N-acetylmuramoyl--N-acetylglucosamine-L-ala-D-glu-meso-2-6-diaminopimeloyl-D-ala-D-ala in the cytosol. UDP N acetyl D glucosamine undecaprenyl diphospho N acetylmuramoyl L alanyl gamma D glutamyl meso 2 6 diaminopimeloyl D alanyl D alanine 4 beta N acetylglucosaminlytransferase (EC 2.4.1.227), encoded by EL_S16_assembly.RAST.CDS.1971 or EL_S16_assembly.RAST.CDS.1971_mRNA.
- UDP-N-acetylglucosamine + MurAc(oyl-L-Ala-D-gamma-Glu-L-Lys-D-Ala-D-Ala)-diphospho- undecaprenol <=> UDP + Undecaprenyl-diphospho-N-acetylmuramoyl-(N-acetylglucosamine)-L-alanyl-gamma-D-glutamyl-L-lysyl-D-alanyl-D-alanine in the cytosol. UDP N acetyl D glucosamine N acetyl alpha D muramyloyl L Ala gamma D Glu L Lys D Ala D Ala diphosphoundecaprenol 4 beta N acetylglucosaminlytransferase (EC 2.4.1.227), encoded by EL_S16_assembly.RAST.CDS.1971 or EL_S16_assembly.RAST.CDS.1971_mRNA.
- ATP + NH3 + Undecaprenyl-diphospho-N-acetylmuramoyl-(N-acetylglucosamine)-L-alanyl-gamma-D-glutamyl-L-lysyl-D-alanyl-D-alanine => ADP + Phosphate + H+ + Undecaprenyl-diphospho-N-acetylmuramoyl-(N-acetylglucosamine)-L-alanyl-D-isoglutaminyl-L-lysyl-D-alanyl-D-alanine in the cytosol. Undecaprenyl diphospho N acetylmuramoyl N acetylglucosamine L alanyl gamma D glutamyl L lysyl D alanyl D alanine ammonia ligase ADP forming (EC 6.3.5.-), encoded by EL_S16_assembly.RAST.CDS.2845 or EL_S16_assembly.RAST.CDS.2845_mRNA.
- H2O + Bactoprenyl diphosphate => Phosphate + 2 H+ + Undecaprenylphosphate in the cytosol. Undecaprenyl-diphosphate phosphohydrolase (EC 3.6.1.27), encoded by EL_S16_assembly.RAST.CDS.2095 or EL_S16_assembly.RAST.CDS.2095_mRNA.

Genes: EL_S16_assembly.RAST.CDS.1971, EL_S16_assembly.RAST.CDS.1971_mRNA, EL_S16_assembly.RAST.CDS.1968, EL_S16_assembly.RAST.CDS.1968_mRNA, EL_S16_assembly.RAST.CDS.2845, EL_S16_assembly.RAST.CDS.2845_mRNA, EL_S16_assembly.RAST.CDS.1967, EL_S16_assembly.RAST.CDS.1967_mRNA, EL_S16_assembly.RAST.CDS.2095, EL_S16_assembly.RAST.CDS.2095_mRNA